A KEGG organism pathway
Organism: Bacillus sp. E25 (Prokaryotes > Bacteria > Bacilli > Bacillus)
The steps and any description are KEGG's general ones. This genome's genes are matched to them by orthology.

Reactions:
* D-Ornithine <=> 5-Amino-2-oxopentanoic acid. D-Ornithine + 2-Oxo acid <=> 5-Amino-2-oxopentanoic acid + D-Amino acid (R02459, EC 2.6.1.21). Catalysed by D-alanine transaminase: dat (DPQ26_11210), DPQ26_29105.
* D-Arginine <=> 5-Guanidino-2-oxopentanoate. D-Arginine + 2-Oxo acid <=> 5-Guanidino-2-oxopentanoate + D-Amino acid (R02924, EC 2.6.1.21). Catalysed by D-alanine transaminase: dat, DPQ26_29105.
* L-Arginine <=> D-Arginine (R00567, EC 5.1.1.10). Catalysed by amino-acid racemase: DPQ26_11050, DPQ26_26685.
* L-Alanine <=> D-Alanine (R00401, EC 5.1.1.1). Catalysed by alanine racemase: alr (DPQ26_01685), alr (DPQ26_10470).
* D-Alanine <=> Pyruvate. D-Alanine + 2-Oxoglutarate <=> Pyruvate + D-Glutamate (R01148, EC 2.6.1.21). Catalysed by D-alanine transaminase: dat, DPQ26_29105.
* D-Alanine => D-Alanyl-D-alanine. ATP + 2 D-Alanine <=> ADP + Orthophosphate + D-Alanyl-D-alanine (R01150, EC 6.3.2.4). Catalysed by D-alanine-D-alanine ligase: DPQ26_01650, DPQ26_14305.
* D-Alanine <=> Pyruvate. D-Amino acid + Pyruvate <=> 2-Oxo acid + D-Alanine (R01344, EC 2.6.1.21). Catalysed by D-alanine transaminase: dat, DPQ26_29105.
* D-Alanine => O-D-Alanyl-poly(ribitol phosphate). ATP + D-Alanine + Poly(ribitol phosphate) <=> AMP + Diphosphate + O-D-Alanyl-poly(ribitol phosphate) (R02718, EC 6.1.1.13). Catalysed by D-alanine--poly(phosphoribitol) ligase subunit 1: DPQ26_07295; D-alanine--poly(phosphoribitol) ligase subunit 2: DPQ26_07285.
* L-Aspartate <=> D-Aspartate (R00491, EC 5.1.1.13). Catalysed by aspartate racemase: DPQ26_14440.
* L-Glutamine <=> D-Glutamine (R00579, EC 5.1.1.10). Catalysed by amino-acid racemase: DPQ26_11050, DPQ26_26685.
* D-Glutamine => D-Glutamate. D-Glutamine + H2O <=> D-Glutamate + Ammonia (R01579, EC 3.5.1.2). Catalysed by glutaminase: glsA (DPQ26_02740); phosphoribosylformylglycinamidine synthase subunit PurQ / glutaminase: purQ (DPQ26_01975).
* D-Glutamate => UDP-N-acetylmuramoyl-L-alanyl-D-glutamate. ATP + UDP-N-acetylmuramoyl-L-alanine + D-Glutamate <=> ADP + Orthophosphate + UDP-N-acetylmuramoyl-L-alanyl-D-glutamate (R02783, EC 6.3.2.9). Catalysed by UDP-N-acetylmuramoylalanine--D-glutamate ligase: DPQ26_22450.
* N-Acetyl-D-glutamate <=> N-Acetyl-L-glutamate (R13097, EC 5.1.1.25). Catalysed by L-Ala-D/L-Glu epimerase / N-acetyl-D-glutamate racemase: DPQ26_15675.
* L-Glutamate <=> D-Glutamate (R00260, EC 5.1.1.3). Catalysed by glutamate racemase: DPQ26_25355.
* L-Serine <=> D-Serine (R00589, EC 5.1.1.10). Catalysed by amino-acid racemase: DPQ26_11050, DPQ26_26685.
* D-Serine <=> Pyruvate. D-Serine <=> Pyruvate + Ammonia (R00221, EC 4.3.1.18). Catalysed by D-serine dehydratase: DPQ26_09085.
* L-Ornithine <=> D-Ornithine (R00672, EC 5.1.1.10). Catalysed by amino-acid racemase: DPQ26_11050, DPQ26_26685.
* D-Phenylalanine <=> Phenylpyruvate. D-Phenylalanine + 2-Oxoglutarate <=> Phenylpyruvate + D-Glutamate (R01582, EC 2.6.1.21). Catalysed by D-alanine transaminase: dat, DPQ26_29105.
* L-Cysteine <=> D-Cysteine (R00903, EC 5.1.1.10). Catalysed by amino-acid racemase: DPQ26_11050, DPQ26_26685.
* D-Cysteine => Pyruvate. D-Cysteine + H2O <=> Hydrogen sulfide + Ammonia + Pyruvate (R01874, EC 4.4.1.15). Catalysed by D-cysteine desulfhydrase: DPQ26_18880.
* L-Proline <=> D-Proline (R01255, EC 5.1.1.4). Catalysed by proline racemase: DPQ26_04730, DPQ26_15595.
* LL-2,6-Diaminoheptanedioate <=> meso-2,6-Diaminoheptanedioate (R02735, EC 5.1.1.7). Catalysed by diaminopimelate epimerase: DPQ26_27665.
* meso-2,6-Diaminoheptanedioate => L-Lysine. meso-2,6-Diaminoheptanedioate <=> L-Lysine + CO2 (R00451, EC 4.1.1.20). Catalysed by diaminopimelate decarboxylase: lysA (DPQ26_07515).
* L-Lysine <=> D-Lysine (R00460, EC 5.1.1.10). Catalysed by amino-acid racemase: DPQ26_11050, DPQ26_26685.
* D-Lysine => 6-Amino-2-oxohexanoate. D-Lysine + 2-Oxo acid <=> 6-Amino-2-oxohexanoate + D-Amino acid (R02851, EC 2.6.1.21). Catalysed by D-alanine transaminase: dat, DPQ26_29105.

The pathway described above: D-Amino acid metabolism - Bacillus sp. E25
KEGG pathway baez00470
Class: Metabolism > Metabolism of other amino acids
